AGORA 1.03 Clostridium sp. 7_2_43FAA: Galactose metabolism
Organism: Clostridium sp. 7_2_43FAA
6 reactions and 11 genes.

- D-Glucose 1-phosphate + proton + UTP <-> Diphosphate + UDPglucose in the cytosol. UTP-Glucose-1-Phosphate Uridylyltransferase, encoded by 457396.3.peg.269.
- UDPglucose <-> UDP-D-galactose(2-) in the cytosol. UDPglucose 4-Epimerase (EC 5.1.3.2), encoded by 457396.3.peg.1485 or 457396.3.peg.488.
- (2R,3R,4S,5R,6R)-3,4,5-trihydroxy-6-(hydroxymethyl)oxan-2-yl phosphate + proton + UTP <-> Diphosphate + UDP-D-galactose(2-) in the cytosol. Galactose-1-Phosphate Uridylyltransferase (EC 2.7.7.10, 2.7.7.64), encoded by 457396.3.peg.1484.
- Water + Lactose -> D-Galactose + D-glucose in the cytosol. b-galactosidase (EC 3.2.1.108, 3.2.1.23), encoded by 457396.3.peg.199 or 457396.3.peg.214 or 457396.3.peg.2970 or 457396.3.peg.430.
- ATP + D-Galactose -> ADP + (2R,3R,4S,5R,6R)-3,4,5-trihydroxy-6-(hydroxymethyl)oxan-2-yl phosphate + proton in the cytosol. Galactokinase, encoded by 457396.3.peg.1486.
- D-Tagatose 1,6-biphosphate <-> Dihydroxyacetone phosphate + Glyceraldehyde 3-phosphate in the cytosol. Tagatose-bisphosphate aldolase (EC 4.1.2.40), encoded by 457396.3.peg.1396 or 457396.3.peg.2042.